AGORA 1.03 Bacteroides sp. D22: Purine catabolism
Organism: Bacteroides sp. D22
11 reactions and 8 genes.

1. 5aizc decarboxylase (5AIZCDC)
   5-amino-1-(5-phospho-D-ribosyl)imidazole-4-carboxylate + H+ -> 5-amino-1-(5-phospho-D-ribosyl)imidazole + CO2  (cytosol)
   Genes: 585544.3.peg.2749

2. R06605 (unclear reaction, KEGG) (ALLTNRS)
   5-Hydroxy-2-oxo-4-ureido-2,5-dihydro-1H-imidazole-5-carboxylate + H+ -> (R)-Allantoin + CO2  (cytosol)

3. 2-oxo-4-hydroxy-4-carboxy-5-ureidoimidazoline decarboxylase (ALLTNS)
   5-Hydroxy-2-oxo-4-ureido-2,5-dihydro-1H-imidazole-5-carboxylate + H+ -> Allantoin + CO2  (cytosol)

4. RE3352C
   5-Hydroxyisourate + H2O <-> Allantoin + CO2  (cytosol)

5. 5-Nucleotidase (IMP) (NTD11), EC 3.1.3.5, 3.1.3.99
   H2O + IMP -> Inosine + phosphate  (cytosol)
   Genes: 585544.3.peg.1339 or (585544.3.peg.2776 and 585544.3.peg.2777)

6. Purine-Nucleoside Phosphorylase (Inosine) (PUNP5), EC 2.4.2.1, 2.4.2.15
   Inosine + phosphate <-> Hypoxanthine + alpha-D-Ribose 1-phosphate  (cytosol)
   Genes: 585544.3.peg.2824 or 585544.3.peg.3140

7. Purine-Nucleoside Phosphorylase (Deoxyinosine) (PUNP6), EC 2.4.2.1, 2.4.2.4
   Deoxyinosine + phosphate <-> 2-Deoxy-D-ribose 1-phosphate + Hypoxanthine  (cytosol)
   Genes: 585544.3.peg.2824 or 585544.3.peg.3140

8. Purine-Nucleoside Phosphorylase (Deoxyadenosine) (PUNP2), EC 2.4.2.1
   2-deoxyadenosine + phosphate <-> 2-Deoxy-D-ribose 1-phosphate + Adenine  (cytosol)
   Genes: 585544.3.peg.2824 or 585544.3.peg.3140

9. Purine-Nucleoside Phosphorylase (Deoxyguanosine) (PUNP4), EC 2.4.2.1, 2.4.2.4
   Deoxyguanosine + phosphate <-> 2-Deoxy-D-ribose 1-phosphate + Guanine  (cytosol)
   Genes: 585544.3.peg.2824 or 585544.3.peg.3140

10. Purine-Nucleoside Phosphorylase (Guanosine) (PUNP3), EC 2.4.2.1, 2.4.2.15
   Guanosine + phosphate <-> Guanine + alpha-D-Ribose 1-phosphate  (cytosol)
   Genes: 585544.3.peg.2824 or 585544.3.peg.3140

11. xanthine phosphoribosyltransferase (XPPT), EC 2.4.2.22, 2.4.2.8
   5-Phospho-alpha-D-ribose 1-diphosphate + Xanthine -> Diphosphate + Xanthosine 5-phosphate  (cytosol)
   Genes: 585544.3.peg.1286 or 585544.3.peg.1977